# Metabolic pathways - Providencia manganoxydans (part 1 of 7)
KEGG pathway pmag01100
Organism: Providencia manganoxydans (Prokaryotes > Bacteria > Enterobacteria > Providencia)
Genes are placed on KEGG's reference pathway by orthology. The organism may not use every step.
Only part of this genome's gene assignments is listed here.
Class: Pathway map

Fatty acid biosynthesis, elongation (module M00083, complete in this genome)
1. Acetyl-[acyl-carrier protein] + Malonyl-[acyl-carrier protein] <=> Acetoacetyl-[acp]. Acetyl-[acyl-carrier protein] + Malonyl-[acyl-carrier protein] <=> Acetoacetyl-[acp] + CO2 + Acyl-carrier protein (R04355, EC 2.3.1.179, 2.3.1.41). Catalysed by 3-oxoacyl-[acyl-carrier-protein] synthase I: fabB (JI723_07840); 3-oxoacyl-[acyl-carrier-protein] synthase II: fabF (JI723_08800).
2. Acetoacetyl-[acp] <=> (3R)-3-Hydroxybutanoyl-[acyl-carrier protein]. Reaction R04533.
3. (3R)-3-Hydroxybutanoyl-[acyl-carrier protein] <=> But-2-enoyl-[acyl-carrier protein]. (3R)-3-Hydroxybutanoyl-[acyl-carrier protein] <=> But-2-enoyl-[acyl-carrier protein] + H2O (R04428, EC 4.2.1.59). Catalysed by 3-hydroxyacyl-[acyl-carrier protein] dehydratase / trans-2-decenoyl-[acyl-carrier protein] isomerase: fabA (JI723_13570); 3-hydroxyacyl-[acyl-carrier-protein] dehydratase: fabZ (JI723_15695).
4. But-2-enoyl-[acyl-carrier protein] <=> Butyryl-[acp]. Butyryl-[acp] + NAD+ <=> But-2-enoyl-[acyl-carrier protein] + NADH + H+ (R04429, EC 1.3.1.9). Catalysed by enoyl-[acyl-carrier protein] reductase I: fabI (JI723_11565). Alternatively: Butyryl-[acp] + NADP+ <=> But-2-enoyl-[acyl-carrier protein] + NADPH + H+ (R04430, EC 1.3.1.10). Catalysed by enoyl-[acyl-carrier protein] reductase I: fabI.
5. Butyryl-[acp] + Malonyl-[acyl-carrier protein] <=> 3-Oxohexanoyl-[acp]. Butyryl-[acp] + Malonyl-[acyl-carrier protein] <=> 3-Oxohexanoyl-[acp] + CO2 + Acyl-carrier protein (R04952, EC 2.3.1.179, 2.3.1.41). Catalysed by 3-oxoacyl-[acyl-carrier-protein] synthase I: fabB; 3-oxoacyl-[acyl-carrier-protein] synthase II: fabF.
6. 3-Oxohexanoyl-[acp] <=> (3R)-3-Hydroxyhexanoyl-[acyl-carrier protein]. Reaction R04953.
7. (3R)-3-Hydroxyhexanoyl-[acyl-carrier protein] <=> trans-Hex-2-enoyl-[acp]. (3R)-3-Hydroxyhexanoyl-[acyl-carrier protein] <=> trans-Hex-2-enoyl-[acp] + H2O (R04954, EC 4.2.1.59). Catalysed by 3-hydroxyacyl-[acyl-carrier protein] dehydratase / trans-2-decenoyl-[acyl-carrier protein] isomerase: fabA; 3-hydroxyacyl-[acyl-carrier-protein] dehydratase: fabZ.
8. trans-Hex-2-enoyl-[acp] <=> Hexanoyl-[acp]. Hexanoyl-[acp] + NAD+ <=> trans-Hex-2-enoyl-[acp] + NADH + H+ (R04955, EC 1.3.1.9). Catalysed by enoyl-[acyl-carrier protein] reductase I: fabI. Alternatively: Hexanoyl-[acp] + NADP+ <=> trans-Hex-2-enoyl-[acp] + NADPH + H+ (R04956, EC 1.3.1.10). Catalysed by enoyl-[acyl-carrier protein] reductase I: fabI.
9. Hexanoyl-[acp] + Malonyl-[acyl-carrier protein] <=> 3-Oxooctanoyl-[acp]. Hexanoyl-[acp] + Malonyl-[acyl-carrier protein] <=> 3-Oxooctanoyl-[acp] + CO2 + Acyl-carrier protein (R04957, EC 2.3.1.179, 2.3.1.41). Catalysed by 3-oxoacyl-[acyl-carrier-protein] synthase I: fabB; 3-oxoacyl-[acyl-carrier-protein] synthase II: fabF.
10. 3-Oxooctanoyl-[acp] <=> (3R)-3-Hydroxyoctanoyl-[acyl-carrier protein]. Reaction R04536.
11. (3R)-3-Hydroxyoctanoyl-[acyl-carrier protein] <=> trans-Oct-2-enoyl-[acp]. (3R)-3-Hydroxyoctanoyl-[acyl-carrier protein] <=> trans-Oct-2-enoyl-[acp] + H2O (R04537, EC 4.2.1.59). Catalysed by 3-hydroxyacyl-[acyl-carrier protein] dehydratase / trans-2-decenoyl-[acyl-carrier protein] isomerase: fabA; 3-hydroxyacyl-[acyl-carrier-protein] dehydratase: fabZ.
12. trans-Oct-2-enoyl-[acp] <=> Octanoyl-[acp]. Octanoyl-[acp] + NAD+ <=> trans-Oct-2-enoyl-[acp] + NADH + H+ (R04958, EC 1.3.1.9). Catalysed by enoyl-[acyl-carrier protein] reductase I: fabI. Alternatively: Octanoyl-[acp] + NADP+ <=> trans-Oct-2-enoyl-[acp] + NADPH + H+ (R04959, EC 1.3.1.10). Catalysed by enoyl-[acyl-carrier protein] reductase I: fabI.
13. Octanoyl-[acp] + Malonyl-[acyl-carrier protein] <=> 3-Oxodecanoyl-[acp]. Octanoyl-[acp] + Malonyl-[acyl-carrier protein] <=> 3-Oxodecanoyl-[acp] + CO2 + Acyl-carrier protein (R04960, EC 2.3.1.179, 2.3.1.41). Catalysed by 3-oxoacyl-[acyl-carrier-protein] synthase I: fabB; 3-oxoacyl-[acyl-carrier-protein] synthase II: fabF.
14. 3-Oxodecanoyl-[acp] <=> (3R)-3-Hydroxydecanoyl-[acyl-carrier protein]. Reaction R04534.
15. (3R)-3-Hydroxydecanoyl-[acyl-carrier protein] <=> trans-Dec-2-enoyl-[acp]. (3R)-3-Hydroxydecanoyl-[acyl-carrier protein] <=> trans-Dec-2-enoyl-[acp] + H2O (R04535, EC 4.2.1.59). Catalysed by 3-hydroxyacyl-[acyl-carrier protein] dehydratase / trans-2-decenoyl-[acyl-carrier protein] isomerase: fabA; 3-hydroxyacyl-[acyl-carrier-protein] dehydratase: fabZ.
16. trans-Dec-2-enoyl-[acp] <=> Decanoyl-[acp]. Decanoyl-[acp] + NAD+ <=> trans-Dec-2-enoyl-[acp] + NADH + H+ (R04961, EC 1.3.1.9). Catalysed by enoyl-[acyl-carrier protein] reductase I: fabI. Alternatively: Decanoyl-[acp] + NADP+ <=> trans-Dec-2-enoyl-[acp] + NADPH + H+ (R04962, EC 1.3.1.10). Catalysed by enoyl-[acyl-carrier protein] reductase I: fabI.
17. Decanoyl-[acp] + Malonyl-[acyl-carrier protein] <=> 3-Oxododecanoyl-[acp]. Decanoyl-[acp] + Malonyl-[acyl-carrier protein] <=> 3-Oxododecanoyl-[acp] + CO2 + Acyl-carrier protein (R04963, EC 2.3.1.179, 2.3.1.41). Catalysed by 3-oxoacyl-[acyl-carrier-protein] synthase I: fabB; 3-oxoacyl-[acyl-carrier-protein] synthase II: fabF.
18. 3-Oxododecanoyl-[acp] <=> (3R)-3-Hydroxydodecanoyl-[acyl-carrier protein]. Reaction R04964.
19. (3R)-3-Hydroxydodecanoyl-[acyl-carrier protein] <=> trans-Dodec-2-enoyl-[acp]. (3R)-3-Hydroxydodecanoyl-[acyl-carrier protein] <=> trans-Dodec-2-enoyl-[acp] + H2O (R04965, EC 4.2.1.59). Catalysed by 3-hydroxyacyl-[acyl-carrier protein] dehydratase / trans-2-decenoyl-[acyl-carrier protein] isomerase: fabA; 3-hydroxyacyl-[acyl-carrier-protein] dehydratase: fabZ.
20. trans-Dodec-2-enoyl-[acp] <=> Dodecanoyl-[acyl-carrier protein]. Dodecanoyl-[acyl-carrier protein] + NAD+ <=> trans-Dodec-2-enoyl-[acp] + NADH + H+ (R04724, EC 1.3.1.9). Catalysed by enoyl-[acyl-carrier protein] reductase I: fabI. Alternatively: Dodecanoyl-[acyl-carrier protein] + NADP+ <=> trans-Dodec-2-enoyl-[acp] + NADPH + H+ (R04725, EC 1.3.1.10). Catalysed by enoyl-[acyl-carrier protein] reductase I: fabI.
21. Dodecanoyl-[acyl-carrier protein] + Malonyl-[acyl-carrier protein] <=> 3-Oxotetradecanoyl-[acp]. Dodecanoyl-[acyl-carrier protein] + Malonyl-[acyl-carrier protein] <=> 3-Oxotetradecanoyl-[acp] + CO2 + Acyl-carrier protein (R04726, EC 2.3.1.179, 2.3.1.41). Catalysed by 3-oxoacyl-[acyl-carrier-protein] synthase I: fabB; 3-oxoacyl-[acyl-carrier-protein] synthase II: fabF.
22. 3-Oxotetradecanoyl-[acp] <=> (3R)-3-Hydroxytetradecanoyl-[acyl-carrier protein]. Reaction R04566.
23. (3R)-3-Hydroxytetradecanoyl-[acyl-carrier protein] <=> trans-Tetradec-2-enoyl-[acp]. (3R)-3-Hydroxytetradecanoyl-[acyl-carrier protein] <=> trans-Tetradec-2-enoyl-[acp] + H2O (R04568, EC 4.2.1.59). Catalysed by 3-hydroxyacyl-[acyl-carrier protein] dehydratase / trans-2-decenoyl-[acyl-carrier protein] isomerase: fabA; 3-hydroxyacyl-[acyl-carrier-protein] dehydratase: fabZ.
24. trans-Tetradec-2-enoyl-[acp] <=> Tetradecanoyl-[acp]. Tetradecanoyl-[acp] + NAD+ <=> trans-Tetradec-2-enoyl-[acp] + NADH + H+ (R04966, EC 1.3.1.9). Catalysed by enoyl-[acyl-carrier protein] reductase I: fabI. Alternatively: Tetradecanoyl-[acp] + NADP+ <=> trans-Tetradec-2-enoyl-[acp] + NADPH + H+ (R04967, EC 1.3.1.10). Catalysed by enoyl-[acyl-carrier protein] reductase I: fabI.
25. Tetradecanoyl-[acp] + Malonyl-[acyl-carrier protein] <=> 3-Oxohexadecanoyl-[acp]. Tetradecanoyl-[acp] + Malonyl-[acyl-carrier protein] <=> 3-Oxohexadecanoyl-[acp] + CO2 + Acyl-carrier protein (R04968, EC 2.3.1.179, 2.3.1.41). Catalysed by 3-oxoacyl-[acyl-carrier-protein] synthase I: fabB; 3-oxoacyl-[acyl-carrier-protein] synthase II: fabF.
26. 3-Oxohexadecanoyl-[acp] <=> (3R)-3-Hydroxypalmitoyl-[acyl-carrier protein]. Reaction R04543.
27. (3R)-3-Hydroxypalmitoyl-[acyl-carrier protein] <=> trans-Hexadec-2-enoyl-[acp]. (3R)-3-Hydroxypalmitoyl-[acyl-carrier protein] <=> trans-Hexadec-2-enoyl-[acp] + H2O (R04544, EC 4.2.1.59). Catalysed by 3-hydroxyacyl-[acyl-carrier protein] dehydratase / trans-2-decenoyl-[acyl-carrier protein] isomerase: fabA; 3-hydroxyacyl-[acyl-carrier-protein] dehydratase: fabZ.
28. trans-Hexadec-2-enoyl-[acp] <=> Hexadecanoyl-[acp]. Hexadecanoyl-[acp] + NAD+ <=> trans-Hexadec-2-enoyl-[acp] + NADH + H+ (R04969, EC 1.3.1.9). Catalysed by enoyl-[acyl-carrier protein] reductase I: fabI. Alternatively: Hexadecanoyl-[acp] + NADP+ <=> trans-Hexadec-2-enoyl-[acp] + NADPH + H+ (R04970, EC 1.3.1.10). Catalysed by enoyl-[acyl-carrier protein] reductase I: fabI.

beta-Oxidation (module M00087, complete in this genome)
1. Palmitoyl-CoA <=> trans-Hexadec-2-enoyl-CoA. Palmitoyl-CoA + FAD <=> trans-Hexadec-2-enoyl-CoA + FADH2 (R01279, EC 1.3.99.-). Catalysed by acyl-CoA dehydrogenase: fadE (JI723_04675).
2. trans-Hexadec-2-enoyl-CoA <=> (S)-3-Hydroxyhexadecanoyl-CoA. (S)-3-Hydroxyhexadecanoyl-CoA <=> trans-Hexadec-2-enoyl-CoA + H2O (R04738, EC 4.2.1.17). Catalysed by enoyl-CoA hydratase: JI723_01390; 3-hydroxyacyl-CoA dehydrogenase / enoyl-CoA hydratase / 3-hydroxybutyryl-CoA epimerase: fadJ (JI723_07670); 3-hydroxyacyl-CoA dehydrogenase / enoyl-CoA hydratase / 3-hydroxybutyryl-CoA epimerase / enoyl-CoA isomerase: fadB (JI723_03140).
3. (S)-3-Hydroxyhexadecanoyl-CoA <=> 3-Oxopalmitoyl-CoA. (S)-3-Hydroxyhexadecanoyl-CoA + NAD+ <=> 3-Oxopalmitoyl-CoA + NADH + H+ (R04737, EC 1.1.1.35). Catalysed by 3-hydroxyacyl-CoA dehydrogenase / enoyl-CoA hydratase / 3-hydroxybutyryl-CoA epimerase: fadJ; 3-hydroxyacyl-CoA dehydrogenase / enoyl-CoA hydratase / 3-hydroxybutyryl-CoA epimerase / enoyl-CoA isomerase: fadB.
4. 3-Oxopalmitoyl-CoA <=> Tetradecanoyl-CoA + Acetyl-CoA. Tetradecanoyl-CoA + Acetyl-CoA <=> CoA + 3-Oxopalmitoyl-CoA (R03991, EC 2.3.1.16). Catalysed by acetyl-CoA acyltransferase: fadA (JI723_03135), fadI (JI723_07665).
5. Tetradecanoyl-CoA <=> trans-Tetradec-2-enoyl-CoA. Tetradecanoyl-CoA + FAD <=> trans-Tetradec-2-enoyl-CoA + FADH2 (R03990, EC 1.3.99.-). Catalysed by acyl-CoA dehydrogenase: fadE.
6. trans-Tetradec-2-enoyl-CoA <=> (S)-3-Hydroxytetradecanoyl-CoA. (S)-3-Hydroxytetradecanoyl-CoA <=> trans-Tetradec-2-enoyl-CoA + H2O (R04740, EC 4.2.1.17). Catalysed by enoyl-CoA hydratase: JI723_01390; 3-hydroxyacyl-CoA dehydrogenase / enoyl-CoA hydratase / 3-hydroxybutyryl-CoA epimerase: fadJ; 3-hydroxyacyl-CoA dehydrogenase / enoyl-CoA hydratase / 3-hydroxybutyryl-CoA epimerase / enoyl-CoA isomerase: fadB.
7. (S)-3-Hydroxytetradecanoyl-CoA <=> 3-Oxotetradecanoyl-CoA. (S)-3-Hydroxytetradecanoyl-CoA + NAD+ <=> 3-Oxotetradecanoyl-CoA + NADH (R04739, EC 1.1.1.35). Catalysed by 3-hydroxyacyl-CoA dehydrogenase / enoyl-CoA hydratase / 3-hydroxybutyryl-CoA epimerase: fadJ; 3-hydroxyacyl-CoA dehydrogenase / enoyl-CoA hydratase / 3-hydroxybutyryl-CoA epimerase / enoyl-CoA isomerase: fadB.
8. 3-Oxotetradecanoyl-CoA <=> Lauroyl-CoA + Acetyl-CoA. Lauroyl-CoA + Acetyl-CoA <=> CoA + 3-Oxotetradecanoyl-CoA (R03858, EC 2.3.1.16). Catalysed by acetyl-CoA acyltransferase: fadA, fadI.
9. Lauroyl-CoA <=> 2-trans-Dodecenoyl-CoA. Lauroyl-CoA + FAD <=> 2-trans-Dodecenoyl-CoA + FADH2 (R03857, EC 1.3.99.-). Catalysed by acyl-CoA dehydrogenase: fadE.
10. 2-trans-Dodecenoyl-CoA <=> (S)-3-Hydroxydodecanoyl-CoA. (S)-3-Hydroxydodecanoyl-CoA <=> 2-trans-Dodecenoyl-CoA + H2O (R04170, EC 4.2.1.17). Catalysed by enoyl-CoA hydratase: JI723_01390; 3-hydroxyacyl-CoA dehydrogenase / enoyl-CoA hydratase / 3-hydroxybutyryl-CoA epimerase: fadJ; 3-hydroxyacyl-CoA dehydrogenase / enoyl-CoA hydratase / 3-hydroxybutyryl-CoA epimerase / enoyl-CoA isomerase: fadB.
11. (S)-3-Hydroxydodecanoyl-CoA <=> 3-Oxododecanoyl-CoA. (S)-3-Hydroxydodecanoyl-CoA + NAD+ <=> 3-Oxododecanoyl-CoA + NADH + H+ (R04741, EC 1.1.1.35). Catalysed by 3-hydroxyacyl-CoA dehydrogenase / enoyl-CoA hydratase / 3-hydroxybutyryl-CoA epimerase: fadJ; 3-hydroxyacyl-CoA dehydrogenase / enoyl-CoA hydratase / 3-hydroxybutyryl-CoA epimerase / enoyl-CoA isomerase: fadB.
12. 3-Oxododecanoyl-CoA <=> Decanoyl-CoA + Acetyl-CoA. Decanoyl-CoA + Acetyl-CoA <=> CoA + 3-Oxododecanoyl-CoA (R04742, EC 2.3.1.16). Catalysed by acetyl-CoA acyltransferase: fadA, fadI.
13. Decanoyl-CoA <=> trans-Dec-2-enoyl-CoA. Decanoyl-CoA + FAD <=> trans-Dec-2-enoyl-CoA + FADH2 (R04754, EC 1.3.99.-). Catalysed by acyl-CoA dehydrogenase: fadE.
14. trans-Dec-2-enoyl-CoA <=> (S)-Hydroxydecanoyl-CoA. (S)-Hydroxydecanoyl-CoA <=> trans-Dec-2-enoyl-CoA + H2O (R04744, EC 4.2.1.17). Catalysed by enoyl-CoA hydratase: JI723_01390; 3-hydroxyacyl-CoA dehydrogenase / enoyl-CoA hydratase / 3-hydroxybutyryl-CoA epimerase: fadJ; 3-hydroxyacyl-CoA dehydrogenase / enoyl-CoA hydratase / 3-hydroxybutyryl-CoA epimerase / enoyl-CoA isomerase: fadB.
15. (S)-Hydroxydecanoyl-CoA <=> 3-Oxodecanoyl-CoA. Reaction R04743.
16. 3-Oxodecanoyl-CoA <=> Octanoyl-CoA + Acetyl-CoA. Octanoyl-CoA + Acetyl-CoA <=> CoA + 3-Oxodecanoyl-CoA (R03778, EC 2.3.1.16). Catalysed by acetyl-CoA acyltransferase: fadA, fadI.
17. Octanoyl-CoA <=> trans-Oct-2-enoyl-CoA. Octanoyl-CoA + FAD <=> trans-Oct-2-enoyl-CoA + FADH2 (R03777, EC 1.3.99.-). Catalysed by acyl-CoA dehydrogenase: fadE.
18. trans-Oct-2-enoyl-CoA <=> (S)-3-Hydroxyoctanoyl-CoA. (S)-3-Hydroxyoctanoyl-CoA <=> trans-Oct-2-enoyl-CoA + H2O (R04746, EC 4.2.1.17). Catalysed by enoyl-CoA hydratase: JI723_01390; 3-hydroxyacyl-CoA dehydrogenase / enoyl-CoA hydratase / 3-hydroxybutyryl-CoA epimerase: fadJ; 3-hydroxyacyl-CoA dehydrogenase / enoyl-CoA hydratase / 3-hydroxybutyryl-CoA epimerase / enoyl-CoA isomerase: fadB.
19. (S)-3-Hydroxyoctanoyl-CoA <=> 3-Oxooctanoyl-CoA. (S)-3-Hydroxyoctanoyl-CoA + NAD+ <=> 3-Oxooctanoyl-CoA + NADH + H+ (R04745, EC 1.1.1.35). Catalysed by 3-hydroxyacyl-CoA dehydrogenase / enoyl-CoA hydratase / 3-hydroxybutyryl-CoA epimerase: fadJ; 3-hydroxyacyl-CoA dehydrogenase / enoyl-CoA hydratase / 3-hydroxybutyryl-CoA epimerase / enoyl-CoA isomerase: fadB.
20. 3-Oxooctanoyl-CoA <=> Hexanoyl-CoA + Acetyl-CoA. Hexanoyl-CoA + Acetyl-CoA <=> CoA + 3-Oxooctanoyl-CoA (R04747, EC 2.3.1.16). Catalysed by acetyl-CoA acyltransferase: fadA, fadI.
21. Hexanoyl-CoA <=> trans-Hex-2-enoyl-CoA. Hexanoyl-CoA + FAD <=> trans-Hex-2-enoyl-CoA + FADH2 (R04751, EC 1.3.99.-). Catalysed by acyl-CoA dehydrogenase: fadE.
22. trans-Hex-2-enoyl-CoA <=> (S)-Hydroxyhexanoyl-CoA. (S)-Hydroxyhexanoyl-CoA <=> trans-Hex-2-enoyl-CoA + H2O (R04749, EC 4.2.1.17). Catalysed by enoyl-CoA hydratase: JI723_01390; 3-hydroxyacyl-CoA dehydrogenase / enoyl-CoA hydratase / 3-hydroxybutyryl-CoA epimerase: fadJ; 3-hydroxyacyl-CoA dehydrogenase / enoyl-CoA hydratase / 3-hydroxybutyryl-CoA epimerase / enoyl-CoA isomerase: fadB.
23. (S)-Hydroxyhexanoyl-CoA <=> 3-Oxohexanoyl-CoA. (S)-Hydroxyhexanoyl-CoA + NAD+ <=> 3-Oxohexanoyl-CoA + NADH + H+ (R04748, EC 1.1.1.35). Catalysed by 3-hydroxyacyl-CoA dehydrogenase / enoyl-CoA hydratase / 3-hydroxybutyryl-CoA epimerase: fadJ; 3-hydroxyacyl-CoA dehydrogenase / enoyl-CoA hydratase / 3-hydroxybutyryl-CoA epimerase / enoyl-CoA isomerase: fadB.
24. 3-Oxohexanoyl-CoA <=> Butanoyl-CoA + Acetyl-CoA. Acetyl-CoA + Butanoyl-CoA <=> CoA + 3-Oxohexanoyl-CoA (R01177, EC 2.3.1.16, 2.3.1.9). Catalysed by acetyl-CoA C-acetyltransferase: JI723_00680; acetyl-CoA acyltransferase: fadA, fadI.
25. Butanoyl-CoA <=> Crotonoyl-CoA. Butanoyl-CoA + FAD <=> FADH2 + Crotonoyl-CoA (R01175, EC 1.3.99.-). Catalysed by acyl-CoA dehydrogenase: fadE.
26. Crotonoyl-CoA <=> (S)-3-Hydroxybutanoyl-CoA. (S)-3-Hydroxybutanoyl-CoA <=> Crotonoyl-CoA + H2O (R03026, EC 4.2.1.17). Catalysed by enoyl-CoA hydratase: JI723_01390; 3-hydroxyacyl-CoA dehydrogenase / enoyl-CoA hydratase / 3-hydroxybutyryl-CoA epimerase: fadJ; 3-hydroxyacyl-CoA dehydrogenase / enoyl-CoA hydratase / 3-hydroxybutyryl-CoA epimerase / enoyl-CoA isomerase: fadB.
27. (S)-3-Hydroxybutanoyl-CoA <=> Acetoacetyl-CoA. (S)-3-Hydroxybutanoyl-CoA + NAD+ <=> Acetoacetyl-CoA + NADH + H+ (R01975, EC 1.1.1.35). Catalysed by 3-hydroxyacyl-CoA dehydrogenase / enoyl-CoA hydratase / 3-hydroxybutyryl-CoA epimerase: fadJ; 3-hydroxyacyl-CoA dehydrogenase / enoyl-CoA hydratase / 3-hydroxybutyryl-CoA epimerase / enoyl-CoA isomerase: fadB.
28. Acetoacetyl-CoA <=> Acetyl-CoA. 2 Acetyl-CoA <=> CoA + Acetoacetyl-CoA (R00238, EC 2.3.1.16, 2.3.1.9). Catalysed by acetyl-CoA C-acetyltransferase: JI723_00680; acetyl-CoA acyltransferase: fadA, fadI.

Tetrahydrofolate biosynthesis, GTP => THF (module M00126, complete in this genome)
1. GTP <=> Formamidopyrimidine nucleoside triphosphate. GTP + H2O <=> Formamidopyrimidine nucleoside triphosphate (R00428, EC 3.5.4.16). Catalysed by GTP cyclohydrolase IA: folE (JI723_14670).
2. Formamidopyrimidine nucleoside triphosphate <=> 2,5-Diaminopyrimidine nucleoside triphosphate. Formamidopyrimidine nucleoside triphosphate + H2O <=> 2,5-Diaminopyrimidine nucleoside triphosphate + Formate (R05046, EC 3.5.4.16). Catalysed by GTP cyclohydrolase IA: folE.
3. 2,5-Diaminopyrimidine nucleoside triphosphate <=> 2,5-Diamino-6-(5'-triphosphoryl-3',4'-trihydroxy-2'-oxopentyl)-amino-4-oxopyrimidine (R05048, EC 3.5.4.16). Catalysed by GTP cyclohydrolase IA: folE.
4. 2,5-Diamino-6-(5'-triphosphoryl-3',4'-trihydroxy-2'-oxopentyl)-amino-4-oxopyrimidine <=> 7,8-Dihydroneopterin 3'-triphosphate. 7,8-Dihydroneopterin 3'-triphosphate + H2O <=> 2,5-Diamino-6-(5'-triphosphoryl-3',4'-trihydroxy-2'-oxopentyl)-amino-4-oxopyrimidine (R04639, EC 3.5.4.16). Catalysed by GTP cyclohydrolase IA: folE.
5. 7,8-Dihydroneopterin 3'-triphosphate <=> Dihydroneopterin phosphate. 7,8-Dihydroneopterin 3'-triphosphate + H2O <=> Dihydroneopterin phosphate + Diphosphate (R04638, EC 3.6.1.67). Catalysed by dihydroneopterin triphosphate diphosphatase: nudB (JI723_10975).
6. Dihydroneopterin phosphate <=> 7,8-Dihydroneopterin. Reaction R04621.
Alternative to steps 5-6: 7,8-Dihydroneopterin 3'-triphosphate <=> 7,8-Dihydroneopterin. 7,8-Dihydroneopterin 3'-triphosphate + 3 H2O <=> 7,8-Dihydroneopterin + 3 Orthophosphate (R04620, EC 3.1.3.1). Catalysed by alkaline phosphatase: phoA (JI723_03260).
7. 7,8-Dihydroneopterin <=> 6-(Hydroxymethyl)-7,8-dihydropterin. 7,8-Dihydroneopterin <=> Glycolaldehyde + 6-(Hydroxymethyl)-7,8-dihydropterin (R03504, EC 4.1.2.25). Catalysed by 7,8-dihydroneopterin aldolase/epimerase/oxygenase: folB (JI723_16130).
8. 6-(Hydroxymethyl)-7,8-dihydropterin <=> 6-Hydroxymethyl-7,8-dihydropterin diphosphate. ATP + 6-(Hydroxymethyl)-7,8-dihydropterin <=> AMP + 6-Hydroxymethyl-7,8-dihydropterin diphosphate (R03503, EC 2.7.6.3). Catalysed by 2-amino-4-hydroxy-6-hydroxymethyldihydropteridine diphosphokinase: folK (JI723_05415).
9. From the product of step 7: 6-(Hydroxymethyl)-7,8-dihydropterin <=> Dihydropteroate. 6-(Hydroxymethyl)-7,8-dihydropterin + 4-Aminobenzoate <=> Dihydropteroate + H2O (R03066, EC 2.5.1.15). Catalysed by dihydropteroate synthase: folP (JI723_18135).
10. From the product of step 8: 6-Hydroxymethyl-7,8-dihydropterin diphosphate <=> Dihydropteroate. 6-Hydroxymethyl-7,8-dihydropterin diphosphate + 4-Aminobenzoate <=> Diphosphate + Dihydropteroate (R03067, EC 2.5.1.15). Catalysed by dihydropteroate synthase: folP.
11. Dihydropteroate <=> Dihydrofolate. ATP + Dihydropteroate + L-Glutamate <=> ADP + Orthophosphate + Dihydrofolate (R02237, EC 6.3.2.12, 6.3.2.17). Catalysed by dihydrofolate synthase / folylpolyglutamate synthase: folC (JI723_07945).
12. Dihydrofolate <=> Tetrahydrofolate. Tetrahydrofolate + NAD+ <=> Dihydrofolate + NADH + H+ (R00936, EC 1.5.1.3). Catalysed by dihydrofolate reductase: folA (JI723_16020). Alternatively: Tetrahydrofolate + NADP+ <=> Dihydrofolate + NADPH + H+ (R00939, EC 1.5.1.3). Catalysed by dihydrofolate reductase: folA.

Citrate cycle (TCA cycle, Krebs cycle) (module M00009, complete in this genome)
1. Acetyl-CoA + Oxaloacetate <=> Citrate. Citrate + CoA <=> Acetyl-CoA + H2O + Oxaloacetate (R00351, EC 2.3.3.5). Catalysed by 2-methylcitrate synthase: prpC (JI723_06665).
2. Citrate <=> Isocitrate. Citrate <=> cis-Aconitate + H2O (R01325, EC 4.2.1.3). Catalysed by aconitate hydratase 2 / 2-methylisocitrate dehydratase: acnB (JI723_06450); aconitate hydratase A / 2-methylisocitrate dehydratase: acnA (JI723_09890). Then: Isocitrate <=> cis-Aconitate + H2O (R01900, EC 4.2.1.3). Catalysed by aconitate hydratase 2 / 2-methylisocitrate dehydratase: acnB; aconitate hydratase A / 2-methylisocitrate dehydratase: acnA. Alternatively: Citrate <=> Isocitrate (R01324, EC 4.2.1.3). Catalysed by aconitate hydratase 2 / 2-methylisocitrate dehydratase: acnB; aconitate hydratase A / 2-methylisocitrate dehydratase: acnA.
3. Isocitrate <=> 2-Oxoglutarate. Isocitrate + NADP+ <=> Oxalosuccinate + NADPH + H+ (R01899, EC 1.1.1.42). Catalysed by isocitrate dehydrogenase: icd (JI723_08975). Then: Oxalosuccinate <=> 2-Oxoglutarate + CO2 (R00268, EC 1.1.1.42). Catalysed by isocitrate dehydrogenase: icd. Alternatively: Isocitrate + NADP+ <=> 2-Oxoglutarate + CO2 + NADPH + H+ (R00267, EC 1.1.1.42). Catalysed by isocitrate dehydrogenase: icd.
4. 2-Oxoglutarate + Enzyme N6-(lipoyl)lysine => [Dihydrolipoyllysine-residue succinyltransferase] S-succinyldihydrolipoyllysine. 2-Oxoglutarate + Thiamin diphosphate <=> 3-Carboxy-1-hydroxypropyl-ThPP + CO2 (R00621, EC 1.2.4.2). Catalysed by 2-oxoglutarate dehydrogenase E1 component: sucA (JI723_15165). Then: 3-Carboxy-1-hydroxypropyl-ThPP + Enzyme N6-(lipoyl)lysine <=> [Dihydrolipoyllysine-residue succinyltransferase] S-succinyldihydrolipoyllysine + Thiamin diphosphate (R03316, EC 1.2.4.2). Catalysed by 2-oxoglutarate dehydrogenase E1 component: sucA. Alternatively: 2-Oxoglutarate + Enzyme N6-(lipoyl)lysine <=> [Dihydrolipoyllysine-residue succinyltransferase] S-succinyldihydrolipoyllysine + CO2 (R01700, EC 1.2.4.2). Catalysed by 2-oxoglutarate dehydrogenase E1 component: sucA.
5. [Dihydrolipoyllysine-residue succinyltransferase] S-succinyldihydrolipoyllysine => Succinyl-CoA + Enzyme N6-(dihydrolipoyl)lysine. Succinyl-CoA + Enzyme N6-(dihydrolipoyl)lysine <=> CoA + [Dihydrolipoyllysine-residue succinyltransferase] S-succinyldihydrolipoyllysine (R02570, EC 2.3.1.61). Catalysed by 2-oxoglutarate dehydrogenase E2 component (dihydrolipoamide succinyltransferase): odhB (JI723_15160).
6. Enzyme N6-(dihydrolipoyl)lysine <=> Enzyme N6-(lipoyl)lysine. Enzyme N6-(dihydrolipoyl)lysine + NAD+ <=> Enzyme N6-(lipoyl)lysine + NADH + H+ (R07618, EC 1.8.1.4). Catalysed by dihydrolipoyl dehydrogenase: lpdA (JI723_06430).
7. Succinyl-CoA <=> Succinate. ATP + Succinate + CoA <=> ADP + Orthophosphate + Succinyl-CoA (R00405, EC 6.2.1.5). Catalysed by succinyl-CoA synthetase alpha subunit: sucD (JI723_15150); succinyl-CoA synthetase beta subunit: sucC (JI723_15155).
8. Succinate <=> Fumarate. Quinone + Succinate <=> Hydroquinone + Fumarate (R02164, EC 1.3.5.1). Catalysed by succinate dehydrogenase flavoprotein subunit: sdhA (JI723_15175); succinate dehydrogenase iron-sulfur subunit: JI723_15170; succinate dehydrogenase cytochrome b subunit: sdhC (JI723_15185); succinate dehydrogenase membrane anchor subunit: sdhD (JI723_15180); succinate dehydrogenase flavoprotein subunit: frdA (JI723_16955); succinate dehydrogenase iron-sulfur subunit: JI723_16960; succinate dehydrogenase subunit C: frdC (JI723_16965); succinate dehydrogenase subunit D: frdD (JI723_16970).
9. Fumarate <=> (S)-Malate. (S)-Malate <=> Fumarate + H2O (R01082, EC 4.2.1.2). Catalysed by fumarate hydratase, class II: fumC (JI723_10030).
10. (S)-Malate <=> Oxaloacetate. (S)-Malate + NAD+ <=> Oxaloacetate + NADH + H+ (R00342, EC 1.1.1.37). Catalysed by malate dehydrogenase: mdh (JI723_18225). Alternatively: (S)-Malate + Quinone <=> Oxaloacetate + Hydroquinone (R00361, EC 1.1.5.4). Catalysed by malate dehydrogenase (quinone): mqo (JI723_18325).

De novo purine biosynthesis, PRPP + glutamine => IMP (module M00048, complete in this genome)
1. 5-Phospho-alpha-D-ribose 1-diphosphate + L-Glutamine <=> 5-Phosphoribosylamine. 5-Phosphoribosylamine + Diphosphate + L-Glutamate <=> L-Glutamine + 5-Phospho-alpha-D-ribose 1-diphosphate + H2O (R01072, EC 2.4.2.14). Catalysed by amidophosphoribosyltransferase: purF (JI723_07960).
2. 5-Phosphoribosylamine <=> 5'-Phosphoribosylglycinamide. ATP + 5-Phosphoribosylamine + Glycine <=> ADP + Orthophosphate + 5'-Phosphoribosylglycinamide (R04144, EC 6.3.4.13). Catalysed by phosphoribosylamine---glycine ligase: purD (JI723_02205).
3. 5'-Phosphoribosylglycinamide <=> 5'-Phosphoribosyl-N-formylglycinamide. 10-Formyltetrahydrofolate + 5'-Phosphoribosylglycinamide <=> Tetrahydrofolate + 5'-Phosphoribosyl-N-formylglycinamide (R04325, EC 2.1.2.2). Catalysed by phosphoribosylglycinamide formyltransferase 1: purN (JI723_09195). Alternatively: Formate + ATP + 5'-Phosphoribosylglycinamide <=> ADP + Orthophosphate + 5'-Phosphoribosyl-N-formylglycinamide (R06974, EC 6.3.1.21). Catalysed by phosphoribosylglycinamide formyltransferase 2: purT (JI723_05270).
4. 5'-Phosphoribosyl-N-formylglycinamide <=> 2-(Formamido)-N1-(5'-phosphoribosyl)acetamidine. ATP + 5'-Phosphoribosyl-N-formylglycinamide + L-Glutamine + H2O <=> ADP + Orthophosphate + 2-(Formamido)-N1-(5'-phosphoribosyl)acetamidine + L-Glutamate (R04463, EC 6.3.5.3). Catalysed by phosphoribosylformylglycinamidine synthase: purL (JI723_07210).
5. 2-(Formamido)-N1-(5'-phosphoribosyl)acetamidine <=> Aminoimidazole ribotide. ATP + 2-(Formamido)-N1-(5'-phosphoribosyl)acetamidine <=> ADP + Orthophosphate + Aminoimidazole ribotide (R04208, EC 6.3.3.1). Catalysed by phosphoribosylformylglycinamidine cyclo-ligase: purM (JI723_09200).
6. Aminoimidazole ribotide <=> 5-Carboxyamino-1-(5-phospho-D-ribosyl)imidazole. ATP + Aminoimidazole ribotide + HCO3- <=> ADP + Orthophosphate + 5-Carboxyamino-1-(5-phospho-D-ribosyl)imidazole (R07404, EC 6.3.4.18). Catalysed by 5-(carboxyamino)imidazole ribonucleotide synthase: purK (JI723_05765).
7. 5-Carboxyamino-1-(5-phospho-D-ribosyl)imidazole <=> 1-(5-Phospho-D-ribosyl)-5-amino-4-imidazolecarboxylate (R07405, EC 5.4.99.18). Catalysed by 5-(carboxyamino)imidazole ribonucleotide mutase: purE (JI723_05770).
8. 1-(5-Phospho-D-ribosyl)-5-amino-4-imidazolecarboxylate <=> 1-(5'-Phosphoribosyl)-5-amino-4-(N-succinocarboxamide)-imidazole. ATP + 1-(5-Phospho-D-ribosyl)-5-amino-4-imidazolecarboxylate + L-Aspartate <=> ADP + Orthophosphate + 1-(5'-Phosphoribosyl)-5-amino-4-(N-succinocarboxamide)-imidazole (R04591, EC 6.3.2.6). Catalysed by phosphoribosylaminoimidazole-succinocarboxamide synthase: purC (JI723_09255).
9. 1-(5'-Phosphoribosyl)-5-amino-4-(N-succinocarboxamide)-imidazole <=> 1-(5'-Phosphoribosyl)-5-amino-4-imidazolecarboxamide. 1-(5'-Phosphoribosyl)-5-amino-4-(N-succinocarboxamide)-imidazole <=> Fumarate + 1-(5'-Phosphoribosyl)-5-amino-4-imidazolecarboxamide (R04559, EC 4.3.2.2). Catalysed by adenylosuccinate lyase: purB (JI723_08950).
10. 1-(5'-Phosphoribosyl)-5-amino-4-imidazolecarboxamide <=> 1-(5'-Phosphoribosyl)-5-formamido-4-imidazolecarboxamide. 10-Formyltetrahydrofolate + 1-(5'-Phosphoribosyl)-5-amino-4-imidazolecarboxamide <=> Tetrahydrofolate + 1-(5'-Phosphoribosyl)-5-formamido-4-imidazolecarboxamide (R04560, EC 2.1.2.3). Catalysed by phosphoribosylaminoimidazolecarboxamide formyltransferase / IMP cyclohydrolase: purH (JI723_02210).
11. 1-(5'-Phosphoribosyl)-5-formamido-4-imidazolecarboxamide <=> IMP. IMP + H2O <=> 1-(5'-Phosphoribosyl)-5-formamido-4-imidazolecarboxamide (R01127, EC 3.5.4.10). Catalysed by phosphoribosylaminoimidazolecarboxamide formyltransferase / IMP cyclohydrolase: purH.

Methionine biosynthesis, aspartate => homoserine => methionine (module M00017, complete in this genome)
1. L-Aspartate <=> 4-Phospho-L-aspartate. ATP + L-Aspartate <=> ADP + 4-Phospho-L-aspartate (R00480, EC 2.7.2.4). Catalysed by aspartate kinase: lysC (JI723_02305); bifunctional aspartokinase / homoserine dehydrogenase 1: thrA (JI723_03545).
2. 4-Phospho-L-aspartate <=> L-Aspartate 4-semialdehyde. L-Aspartate 4-semialdehyde + Orthophosphate + NADP+ <=> 4-Phospho-L-aspartate + NADPH + H+ (R02291, EC 1.2.1.11). Catalysed by aspartate-semialdehyde dehydrogenase: asd (JI723_00035).
3. L-Aspartate 4-semialdehyde <=> L-Homoserine. L-Homoserine + NAD+ <=> L-Aspartate 4-semialdehyde + NADH + H+ (R01773, EC 1.1.1.3). Catalysed by bifunctional aspartokinase / homoserine dehydrogenase 1: thrA. Alternatively: L-Homoserine + NADP+ <=> L-Aspartate 4-semialdehyde + NADPH + H+ (R01775, EC 1.1.1.3). Catalysed by bifunctional aspartokinase / homoserine dehydrogenase 1: thrA.
4. L-Homoserine <=> O-Succinyl-L-homoserine. Succinyl-CoA + L-Homoserine <=> CoA + O-Succinyl-L-homoserine (R01777, EC 2.3.1.46). Catalysed by homoserine O-succinyltransferase/O-acetyltransferase: metA (JI723_02240).
5. O-Succinyl-L-homoserine <=> L-Cystathionine. O-Succinyl-L-homoserine + L-Cysteine <=> L-Cystathionine + Succinate (R03260, EC 2.5.1.48). Catalysed by cystathionine gamma-synthase: metB (JI723_19210).
6. From the product of step 3: L-Homoserine <=> O-Phospho-L-homoserine. ATP + L-Homoserine <=> ADP + O-Phospho-L-homoserine (R01771, EC 2.7.1.39). Catalysed by homoserine kinase: thrB (JI723_03550).
7. O-Phospho-L-homoserine <=> L-Cystathionine. Reaction R13363.
8. L-Cystathionine <=> L-Homocysteine. L-Cystathionine + H2O <=> L-Homocysteine + Ammonia + Pyruvate (R01286, EC 4.4.1.13). Catalysed by cysteine-S-conjugate beta-lyase: metC (JI723_03690).
